Reactions with no subsystem in Haloquadratum walsbyi (strain DSM 16854 / JCM 12705 / C23)
Subsystem of Path2Models BMID000000142092, a genome-scale metabolic model of Haloquadratum walsbyi (strain DSM 16854 / JCM 12705 / C23). It holds 16 reactions and 29 genes.

- AH2 + fumarate(2-) ⇌ succinate(2-) + an oxidized electron acceptor in the intracellular. succinate:acceptor oxidoreductase (EC 1.3.99.1), encoded by HQRW_RS07715 or HQRW_RS11175 or HQRW_RS11180 or HQRW_RS11185 or sdhC.
- H(+) + thioredoxin + trioxidosulfanidosulfate(1-) + O-acetyl-L-serine zwitterion ⇌ thioredoxin disulfide + acetate + L-cysteine zwitterion + HSO(3)(-) in the intracellular. O3-acetyl-L-serine:thiosulfate 2-amino-2-carboxyethyltransferase (reducing, L-cysteine-forming) (EC 2.5.1.47, 2.5.1.49, 4.2.99.8), encoded by HQRW_RS08310 or HQRW_RS13420 or HQRW_RS14020.
- citrate ⇌ acetate + oxaloacetate in the intracellular. citrate oxaloacetate-lyase (forming acetate from the pro-S carboxymethyl group of citrate) (EC 4.1.3.6), encoded by citZ.
- pyruvate + 2-Hydroxyethyl-ThPP ⇌ H(+) + 2-acetyllactate + Thiamine diphosphate in the intracellular. 2-Acetolactate pyruvate-lyase (carboxylating) (EC 2.2.1.6), encoded by ilvB or ilvN.
- isocitrate(3-) ⇌ citrate in the intracellular. citrate hydroxymutase (EC 4.2.1.3), encoded by HQRW_RS11835.
- H(+) + 2 Farnesyl diphosphate + NADPH ⇌ 2 diphosphate(3-) + squalene + NADP(+) in the intracellular. squalene synthase (EC 2.5.1.21), encoded by HQRW_RS07120.
- CoA + pyruvate + NAD(+) ⇌ NADH(2-) + CO(2) + acetyl-CoA(4-) in the intracellular. pyruvate:NAD+ 2-oxidoreductase (CoA-acetylating) (EC 1.2.1.-, 1.2.1.51, 1.2.4.1, 1.8.1.4, 2.3.1.12), encoded by HQRW_RS00545.
- acetyl-CoA(4-) + Carboxybiotin-carboxyl-carrier protein ⇌ malonyl-CoA(5-) + Holo-[carboxylase] in the intracellular. Acetyl-CoA:carbon-dioxide ligase (ADP-forming) (EC 6.4.1.2), encoded by HQRW_RS10290.
- ATP + bicarbonate + Holo-[carboxylase] ⇌ Carboxybiotin-carboxyl-carrier protein + ADP + phosphate in the intracellular. biotin-carboxyl-carrier-protein:carbon-dioxide ligase (ADP-forming) (EC 6.3.4.14), encoded by HQRW_RS10290.
- 5,6,7,8-tetrahydrosarcinapterin + acetyl-CoA(4-) ⇌ 5-methyltetrahydrosarcinapterin(4-) + CoA + carbon monoxide(1+) in the intracellular. Tetrahydrosarcinapterin + Acetyl-CoA <=> 5-Methyl-H4SPT + CoA + CO (EC 2.3.1.-), encoded by HQRW_RS05125 or HQRW_RS05130 or HQRW_RS05585 or HQRW_RS05595.
- CoA + 2-oxoglutarate + NAD(+) ⇌ NADH(2-) + CO(2) + succinyl-CoA(5-) in the intracellular. 2-Oxoglutarate dehydrogenase complex (EC 1.2.1.52, 1.2.4.2, 1.8.1.4, 2.3.1.61), encoded by HQRW_RS00545 or HQRW_RS02970 or HQRW_RS02975 or HQRW_RS12930 or HQRW_RS12935.
- 2 H(+) + 2-oxoglutarate + Enzyme N6-(lipoyl)lysine ⇌ CO(2) + [Dihydrolipoyllysine-residue succinyltransferase] S-succinyldihydrolipoyllysine in the intracellular. 2-oxoglutarate:[dihydrolipoyllysine-residue succinyltransferase]-lipoyllysine 2-oxidoreductase (decarboxylating, acceptor-succinylating) (EC 1.2.4.2), encoded by HQRW_RS00545 or HQRW_RS02970 or HQRW_RS02975 or HQRW_RS12930 or HQRW_RS12935.
- H(+) + formate ⇌ CO(2) + H2 in the intracellular. R09094, encoded by HQRW_RS00760 or fdhF or HQRW_RS00775.
- NAD(+) + (2R,3S)-3-isopropylmalate(2-) ⇌ NADH(2-) + CO(2) + 4-methyl-2-oxopentanoate in the intracellular. RXN-13158.c (EC 1.1.1.85), encoded by HQRW_RS09135.
- (2S)-2-isopropylmalate(2-) ⇌ (2R,3S)-3-isopropylmalate(2-) in the intracellular. 3-isopropylmalate dehydratase (EC 4.2.1.33), encoded by leuC or leuD.
- glycine + L-tyrosine zwitterion + L-aspartate(1-) + L-lysinium(1+) + L-threonine zwitterion + L-isoleucine zwitterion + L-leucine zwitterion + L-valine zwitterion + L-argininium(1+) + L-asparagine zwitterion + glutamate(1-) + L-glutamine zwitterion + L-proline + L-histidine zwitterion + L-alanine zwitterion + L-serine + L-cysteine zwitterion + L-methionine zwitterion + L-phenylalanine + L-tryptophan zwitterion + AMP + GMP(3-) + CMP + UMP(2-) + dAMP + dGMP(2-) + dCMP(2-) + dTMP + glycogen + ATP → ADP + phosphate + biomass in the biomass. BIOMASS_REACTION, no gene assigned.

Genes: HQRW_RS07715, HQRW_RS11175, HQRW_RS11180, HQRW_RS11185, sdhC, HQRW_RS10290, HQRW_RS08310, HQRW_RS13420, HQRW_RS14020, ilvB, ilvN, HQRW_RS11835, HQRW_RS07120, HQRW_RS00545, HQRW_RS02970, HQRW_RS02975, HQRW_RS12930, HQRW_RS12935, citZ, HQRW_RS05125, HQRW_RS05130, HQRW_RS05585, HQRW_RS05595, HQRW_RS00760, fdhF, HQRW_RS00775, HQRW_RS09135, leuC, leuD